One subsystem of SRR22360819_bin.26 (ParkinsonLab/Chicken_microbiome), a genome-scale metabolic model of an organism or community that the file does not name: 3 reactions and 3 genes.

1. N2-Acetyl-L-ornithine:2-oxoglutarate aminotransferase, EC 2.6.1.11, 2.6.1.69
   2-Oxoglutarate + N-Acetylornithine <=> L-Glutamate + 2-Acetamido-5-oxopentanoate  (cytosol)
   Genes: k141_302_3381_4547

2. Acetyl-CoA:L-glutamate N-acetyltransferase, EC 2.3.1.1
   Acetyl-CoA + L-Glutamate => H+ + CoA + N-Acetyl-L-glutamate  (cytosol)
   Genes: k141_126362_2_1111

3. ATP:N-acetyl-L-glutamate 5-phosphotransferase, EC 2.7.2.8
   ATP + N-Acetyl-L-glutamate <=> ADP + n-acetylglutamyl-phosphate  (cytosol)
   Genes: k141_126362_1152_1976

Genes: k141_126362_2_1111, k141_302_3381_4547, k141_126362_1152_1976

Subsystem: L-ornithine biosynthesis I